One subsystem of phaeogem Ectocarpus sp3 FEMALE, a genome-scale metabolic model of Ectocarpus: 4 reactions and 16 genes.

1. (S)-Malate hydro-lyase
   (S)-malate <=> fumarate + H2O  (cytosol)
   Genes: (Ecto_sp3_F_contig6569_14627_1) or (Ecto_sp3_F_contig587_13786_1) or (Ecto_sp3_F_contig4461_11570_1) or (Ecto_sp3_F_contig12186_1763_1) or (Ecto_sp3_F_contig38910_10593_1) or (Ecto_sp3_F_contig4461_11570_1 and Ecto_sp3_F_contig38910_10593_1)

2. FRD
   a menaquinol + fumarate <=> a menaquinone + succinate  (cytosol)
   Genes: (Ecto_sp3_F_contig19734_5818_1) or (Ecto_sp3_F_contig13328_2534_1) or (Ecto_sp3_F_contig477_12110_1 and Ecto_sp3_F_contig19734_5818_1) or (Ecto_sp3_F_contig16802_4525_1)

3. (S)-malate:NAD+ oxidoreductase
   (S)-malate + NAD+ <=> oxaloacetate + NADH + H+  (cytosol)
   Genes: (Ecto_sp3_F_contig277_8281_1) or (Ecto_sp3_F_contig1238_1901_1) or (Ecto_sp3_F_contig11008_898_1) or (Ecto_sp3_F_contig8916_17087_1) or (Ecto_sp3_F_contig468_11946_1)

4. (R)-2-Methyl-3-oxopropanoyl-CoA CoA-carbonylmutase
   (R)-methylmalonyl-CoA <=> succinyl-CoA  (cytosol)
   Genes: (Ecto_sp3_F_contig1315_2407_1 and Ecto_sp3_F_contig37181_10289_1) or (Ecto_sp3_F_contig1315_2407_1)

Genes: Ecto_sp3_F_contig6569_14627_1, Ecto_sp3_F_contig587_13786_1, Ecto_sp3_F_contig4461_11570_1, Ecto_sp3_F_contig12186_1763_1, Ecto_sp3_F_contig38910_10593_1, Ecto_sp3_F_contig277_8281_1, Ecto_sp3_F_contig1238_1901_1, Ecto_sp3_F_contig11008_898_1, Ecto_sp3_F_contig8916_17087_1, Ecto_sp3_F_contig468_11946_1, Ecto_sp3_F_contig1315_2407_1, Ecto_sp3_F_contig37181_10289_1, Ecto_sp3_F_contig19734_5818_1, Ecto_sp3_F_contig13328_2534_1, Ecto_sp3_F_contig477_12110_1, Ecto_sp3_F_contig16802_4525_1

Subsystem: pyruvate fermentation to propanoate I